One subsystem of BL7 (wtscott31/megasphaera-mjr8396c-gem), a genome-scale metabolic model of an organism or community that the file does not name: 4 reactions and 4 genes.

1. L-Glutamine amidohydrolase, EC 3.5.1.38, 3.5.1.1
   H2O + L-Glutamine → NH3 + L-Glutamate  (cytosol)
   Genes: APHX01000050_1_23
   KEGG R00256; MetaNetX MNXR100030

2. L-Asparagine amidohydrolase, EC 3.5.1.38, 3.5.1.1
   H2O + L-Asparagine → NH3 + L-Aspartate  (cytosol)
   Genes: APHX01000050_1_23
   KEGG R00485; MetaNetX MNXR96056

3. L-Aspartate ammonia-lyase, EC 4.3.1.1
   L-Aspartate → NH3 + Fumarate  (cytosol)
   Genes: APHX01000005_1_27 or APHX01000050_1_23 or APHX01000051_1_9 or APHX01000053_1_11
   KEGG R00490; MetaNetX MNXR96099

4. D-Glutamine amidohydrolase, EC 3.5.1.38, 3.5.1.1
   H2O + D-Glutamine → NH3 + D-Glutamate  (cytosol)
   Genes: APHX01000050_1_23
   KEGG R01579; MetaNetX MNXR107063

Genes: APHX01000050_1_23, APHX01000005_1_27, APHX01000051_1_9, APHX01000053_1_11

Subsystem: L-glutamine degradation I